Reactions with no subsystem in Roseicyclus elongatus (part 2 of 2)
Subsystem of Roseibacterium-elongatum (paromita98/RECONSTRUCTION-OF-GENOME-SCALE-METABOLIC-MODEL), a genome-scale metabolic model of Roseicyclus elongatus. It holds 263 reactions and 92 genes.

115. FUMt3 (rxn10901_c0)
   Fumarate [cytosol] + H+ [extracellular space] => H+ [cytosol] + Fumarate [extracellular space]
   Genes: NZ_CP004372_1_2665376_2663907 or NZ_CP004372_1_3477395_3476070

116. Itaconate transport via proton symport (rxn12562_c0)
   2 H+ [extracellular space] + Itaconate [extracellular space] <=> 2 H+ [cytosol] + Itaconate [cytosol]
   Genes: NZ_CP004372_1_3477395_3476070

117. NADP transporter (rxn13360_c0)
   NADP [cytosol] <=> NADP [extracellular space]
   Genes: NZ_CP004372_1_1955888_1957462

118. NADH-Ubiquinone Oxidoreductase (Na+ translocating) (rxn13753_c0)
   H+ [cytosol] + NADH [cytosol] + 2 Na+ [cytosol] + Ubiquinone-8 [cytosol] => NAD [cytosol] + 2 Na+ [extracellular space] + Ubiquinol-8 [cytosol]
   Genes: NZ_CP004372_1_1689517_1686740 or NZ_CP004372_1_2248589_2245581 or NZ_CP004372_1_2273428_2276451 or NZ_CP004372_1_2691169_2689634 or NZ_CP004372_1_284978_283236 or NZ_CP004372_1_2997236_2998966 or NZ_CP004372_1_3190438_3188999 or NZ_CP004372_1_783845_784879

119. Arsenite transporter (rxn13759_c0)
   H+ [extracellular space] + Arsenate [extracellular space] <=> H+ [cytosol] + Arsenate [cytosol]
   Genes: NZ_CP004372_1_2658918_2659919

120. 4-Aminobutyrate transport via ABC system (rxn13794_c0)
   H2O [cytosol] + ATP [cytosol] + GABA [extracellular space] => Phosphate [cytosol] + H+ [cytosol] + ADP [cytosol] + GABA [cytosol]
   Genes: NZ_CP004372_1_2008242_2009177

121. D-mannose transport via ABC system (rxn13849_c0)
   H2O [cytosol] + ATP [cytosol] + D-Mannose [extracellular space] => Phosphate [cytosol] + H+ [cytosol] + ADP [cytosol] + D-Mannose [cytosol]
   Genes: NZ_CP004372_1_299101_300063 or NZ_CP004372_1_3127581_3126535 or NZ_CP004372_1_709450_708461

122. D-mannitol transport via ABC system (rxn13853_c0)
   H2O [cytosol] + ATP [cytosol] + D-Mannitol [extracellular space] => Phosphate [cytosol] + H+ [cytosol] + ADP [cytosol] + D-Mannitol [cytosol]
   Genes: NZ_CP004372_1_712591_711299

123. Deoxycholate transporter (rxn43262_c0)
   H+ [cytosol] + Deoxycholate [cytosol] <=> H+ [extracellular space] + Deoxycholate [extracellular space]
   Genes: NZ_CP004372_1_2248589_2245581 or NZ_CP004372_1_2273428_2276451

124. H2Ot5 (rxn05319_c0)
   H2O [extracellular space] <=> H2O [cytosol]

125. CO2 transporter via diffusion (rxn05467_c0)
   CO2 [extracellular space] <=> CO2 [cytosol]

126. O2 transport via diffusion (rxn05468_c0)
   O2 [extracellular space] <=> O2 [cytosol]

127. 5-Methylthio-D-ribose transport in/out via proton symport (rxn05481_c0)
   H+ [extracellular space] + 5-Methylthio-D-ribose [extracellular space] <=> H+ [cytosol] + 5-Methylthio-D-ribose [cytosol]

128. acetate reversible transport via proton symport (rxn05488_c0), EC 2.A.1.13.-
   H+ [extracellular space] + Acetate [extracellular space] <=> H+ [cytosol] + Acetate [cytosol]

129. propionate transp or t in via proton symp or t (rxn05634_c0), EC 2.A.20.-.-
   H+ [extracellular space] + Propionate [extracellular space] <=> H+ [cytosol] + Propionate [cytosol]

130. Urea transport via facilitate diffusion (rxn05667_c0)
   Urea [extracellular space] <=> Urea [cytosol]

131. (R)-Propane-1,2-diol transport via diffusion (extracellular to periplasm) (rxn07919_c0)
   (R)-1,2-Propanediol [cytosol] <=> (R)-1,2-Propanediol [extracellular space]

132. (S)-Propane-1,2-diol transport via diffusion (extracellular to periplasm) (rxn07921_c0)
   1,2-Propanediol [cytosol] <=> 1,2-Propanediol [extracellular space]

133. acetaldehyde transport via diffusion (extracellular to periplasm) (rxn08032_c0)
   Acetaldehyde [cytosol] <=> Acetaldehyde [extracellular space]

134. Cyanide transport via diffusion (extracellular to periplasm) (rxn08276_c0)
   HCN [cytosol] <=> HCN [extracellular space]

135. Dimethyl sulfoxide transport via diffusion (extracellular to periplasm) (rxn08358_c0)
   DMSO [cytosol] <=> DMSO [extracellular space]

136. Dimethyl sulfide transport via diffusion (extracellular to periplasm) (rxn08359_c0)
   Methyl sulfide [cytosol] <=> Methyl sulfide [extracellular space]

137. ethanol transport via diffusion (extracellular to periplasm) (rxn08428_c0)
   Ethanol [cytosol] <=> Ethanol [extracellular space]

138. formaldehyde transport via diffusion (extracellular to periplasm) (rxn08461_c0)
   Formaldehyde [cytosol] <=> Formaldehyde [extracellular space]

139. Glyceraldehyde transport via diffusion (extracellular to periplasm) (rxn08635_c0)
   D-Glyceraldehyde [cytosol] <=> D-Glyceraldehyde [extracellular space]

140. hydrogen peroxide transport via diffusion (external) (rxn08685_c0)
   H2O2 [cytosol] <=> H2O2 [extracellular space]

141. hydrogen transport via diffusion (extracellular to periplasm) (rxn08691_c0)
   H2 [cytosol] <=> H2 [extracellular space]

142. Indole transport via diffusion (extracellular to periplasm) (rxn08751_c0)
   indol [cytosol] <=> indol [extracellular space]

143. molybdate transport via diffusion (extracellular to periplasm) (rxn08956_c0)
   Molybdate [cytosol] <=> Molybdate [extracellular space]

144. nitrious oxide transport via diffusion (extracellular to periplasm) (rxn08966_c0)
   Nitrous oxide [cytosol] <=> Nitrous oxide [extracellular space]

145. nitric oxide transport via diffusion (extracellular to periplasm) (rxn09008_c0)
   NO [cytosol] <=> NO [extracellular space]

146. propanal transport via diffusion (extracellular to periplasm) (rxn09169_c0)
   Propanal [cytosol] <=> Propanal [extracellular space]

147. Trimethylamine N-oxide transport via diffusion (extracellular to periplasm) (rxn09317_c0)
   (CH3)3NO [cytosol] <=> (CH3)3NO [extracellular space]

148. Methanethiol Transport (rxn10470_c0)
   MTTL [extracellular space] <=> MTTL [cytosol]

149. Methane Transport (rxn10471_c0)
   Methane [extracellular space] <=> Methane [cytosol]

150. CO transporter via diffusion (rxn10480_c0)
   H+ [extracellular space] + CO [cytosol] <=> H+ [cytosol] + CO [extracellular space]

151. Methanol diffusion (rxn10570_c0)
   Methanol [extracellular space] <=> Methanol [cytosol]

152. Nitrogen exchange, diffusion (rxn10577_c0)
   N2 [extracellular space] <=> N2 [cytosol]

153. Ex16 (rxn31154_c0)
   hn [extracellular space] <=> hn [cytosol]

154. TrnRxn_cpd03662 (rxn39175_c0)
   n-Butanol [cytosol] <=> n-Butanol [extracellular space]

155. Acetone diffusion (rxn90022_c0)
   Acetone [cytosol] <=> Acetone [extracellular space]

156. rxn90023_c0
   1,3-Propanediol [cytosol] <=> 1,3-Propanediol [extracellular space]

157. Butyrate transport via proton symport, reversible (rxn05683_c0)
   H+ [extracellular space] + Butyrate [extracellular space] <=> H+ [cytosol] + Butyrate [cytosol]

158. Indole-3-Propionate transport (rxn90116_c0)
   H+ [cytosol] + 3-(1H-indol-3-yl)propanoate [cytosol] <=> H+ [extracellular space] + 3-(1H-indol-3-yl)propanoate [extracellular space]

159. 3-phenylpropionate transport via proton symport, reversible (periplasm) (rxn09182_c0)
   H+ [extracellular space] + Phenylpropanoate [extracellular space] <=> H+ [cytosol] + Phenylpropanoate [cytosol]

160. Phloretate-transport (rxn90117_c0)
   H+ [cytosol] + Phloretate [cytosol] <=> H+ [extracellular space] + Phloretate [extracellular space]

161. S-Adenosyl-L-homocysteine hydrolase (rxn00141_c0), EC 3.3.1.1
   H2O + S-Adenosyl-homocysteine <=> Adenosine + Homocysteine  (cytosol)

162. 5-Methyltetrahydrofolate:L-homocysteine S-methyltransferase (rxn00693_c0), EC 2.1.1.13
   Homocysteine + 5-Methyltetrahydrofolate => L-Methionine + Tetrahydrofolate  (cytosol)

163. 5,10-Methylenetetrahydrofolate:3-methyl-2-oxobutanoate hydroxymethyltransferase (rxn00912_c0), EC 2.1.2.11
   H2O + 5-10-Methylenetetrahydrofolate + 3-Methyl-2-oxobutanoate <=> Tetrahydrofolate + 2-Dehydropantoate  (cytosol)

164. Pantothenate amidohydrolase (rxn01792_c0), EC 3.5.1.22
   H2O + PAN <=> beta-Alanine + Pantoate  (cytosol)

165. Hydroxymethylbilane hydro-lyase(cyclizing) (rxn02264_c0), EC 4.2.1.75
   Hydroxymethylbilane <=> H2O + UroporphyrinogenIII  (cytosol)

166. D-glycero-beta-D-manno-heptose-7-phosphate aldose-ketose-isomerase (rxn03917_c0), EC 5.3.1.28
   Sedoheptulose7-phosphate <=> D-Glycero-D-manno-heptose7-phosphate  (cytosol)

167. ATP:D-glycero-beta-D-manno-heptose 7-phosphate 1-phosphotransferase (rxn03918_c0), EC 2.7.1.167
   ATP + D-Glycero-D-manno-heptose7-phosphate => H+ + ADP + D-Glycero-D-manno-heptose1-7-bisphosphate  (cytosol)

168. D-glycero-beta-D-manno-heptose 1,7-bisphosphate 7-phosphohydrolase (rxn03919_c0), EC 3.1.3.82
   H2O + D-Glycero-D-manno-heptose1-7-bisphosphate => Phosphate + D-Glycero-D-manno-heptose1-phosphate  (cytosol)

169. ATP:D-glycero-beta-D-manno-heptose 1-phosphate adenylyltransferase (rxn03916_c0), EC 2.7.7.70
   ATP + D-Glycero-D-manno-heptose1-phosphate <=> PPi + ADP-D-glycero-D-manno-heptose  (cytosol)

170. ADP-D-glycero-D-manno-heptose 6-epimerase (rxn03511_c0), EC 5.1.3.20
   ADP-D-glycero-D-manno-heptose <=> ADP-L-glycero-D-manno-heptose  (cytosol)

171. heptosyltransferase I (LPS core synthesis) (rxn08710_c0), EC 2.4.-.-
   ADP-L-glycero-D-manno-heptose + kdo2-lipid a => ADP + heptosyl-kdo2-lipidA  (cytosol)

172. heptosyltransferase II (LPS core synthesis) (rxn08711_c0), EC 2.-.-.-
   ADP-L-glycero-D-manno-heptose + heptosyl-kdo2-lipidA <=> ADP + heptosyl-heptosyl-kdo2-lipidA  (cytosol)

173. LPS heptose kinase I (LPS core synthesis) (rxn08708_c0)
   ATP + heptosyl-heptosyl-kdo2-lipidA => H+ + ADP + phospho-heptosyl-heptosyl-kdo2-lipidA  (cytosol)

174. heptosyltransferase III (LPS core synthesis) (rxn08712_c0)
   ADP-L-glycero-D-manno-heptose + phospho-heptosyl-heptosyl-kdo2-lipidA <=> ADP + heptosyl-phospho-heptosyl-heptosyl-kdo2-lipidA  (cytosol)

175. LPS heptose kinase II (LPS core synthesis) (rxn08709_c0)
   ATP + heptosyl-phospho-heptosyl-heptosyl-kdo2-lipidA => H+ + ADP + phospho-heptosyl-phospho-heptosyl-heptosyl-kdo2-lipidA  (cytosol)

176. 3-deoxy-D-manno-octulosonic acid transferase III (LPS core biosynthesis) (rxn08954_c0)
   CMP-KDO + phospho-heptosyl-phospho-heptosyl-heptosyl-kdo2-lipidA => H+ + CMP + kdo-phospho-heptosyl-phospho-heptosyl-heptosyl-kdo2-lipidA  (cytosol)

177. rhamnosyltransferase I (LPS core biosynthesis) (rxn09225_c0)
   4 H+ + dTDP-rhamnose + kdo-phospho-heptosyl-phospho-heptosyl-heptosyl-kdo2-lipidA => dTDP + inner core oligosaccharide lipid A  (cytosol)

178. glucosyltransferase I (LPS core synthesis) (rxn08618_c0)
   UDP-glucose + inner core oligosaccharide lipid A => 4 H+ + UDP + glucosyl-inner core oligosaccharide lipid A  (cytosol)

179. galactosyltransferase I (LPS core synthesis) (rxn08583_c0)
   UDP-glucose + glucosyl-inner core oligosaccharide lipid A <=> UDP + galactosyl-glucosyl-inner core oligosaccharide lipid A  (cytosol)

180. glucosyltransferase II (LPS core synthesis) (rxn08619_c0)
   UDP-glucose + galactosyl-glucosyl-inner core oligosaccharide lipid A <=> UDP + glucosyl-galactosyl-glucosyl-inner core oligosaccharide lipid A  (cytosol)

181. glucosyltransferase III (LPS core synthesis) (rxn08620_c0)
   UDP-glucose + glucosyl-galactosyl-glucosyl-inner core oligosaccharide lipid A <=> UDP + glucosyl-glucosyl-galactosyl-glucosyl-inner core oligosaccharide lipid A  (cytosol)

182. heptosyltransferase IV (LPS core synthesis) (rxn08713_c0)
   ADP-L-glycero-D-manno-heptose + glucosyl-glucosyl-galactosyl-glucosyl-inner core oligosaccharide lipid A <=> ADP + core oligosaccharide lipid A  (cytosol)

183. Transport of citrate, extracellular (rxn05211_c0), EC 2.A.1.6.-
   3 H+ [extracellular space] + Citrate [extracellular space] <=> 3 H+ [cytosol] + Citrate [cytosol]

184. b-ketoacyl synthetase (Iso-C17:0) (rxn05275_c0)
   17 H+ + 12 NADPH + 6 Malonyl-CoA + Isovaleryl-CoA => 5 H2O + 6 CO2 + 12 NADP + 7 CoA + fa11  (cytosol)

185. b-ketoacyl synthetase (Anteiso-C17:0) (rxn05276_c0)
   17 H+ + 12 NADPH + 6 Malonyl-CoA + 2-Methylbutyryl-CoA => 5 H2O + 6 CO2 + 12 NADP + 7 CoA + fa12  (cytosol)

186. manganese transport in via proton antiport (rxn05618_c0), EC 2.A.55.-.-
   2 H+ [cytosol] + Mn2+ [extracellular space] <=> Mn2+ [cytosol] + 2 H+ [extracellular space]

187. nitrate transport in via proton symport (rxn05627_c0)
   H+ [extracellular space] + Nitrate [extracellular space] <=> H+ [cytosol] + Nitrate [cytosol]

188. Endotoxin Synthesis (lauroyl transferase) (rxn06865_c0), EC 2.3.1.-, 2.3.1.241
   kdo2-lipid iva + Dodecanoyl-ACP => ACP + Lauroyl-KDO2-lipid IV(A)  (cytosol)

189. Endotoxin Synthesis (myristoyl transferase) (rxn06848_c0), EC 2.3.1.-
   Myristoyl-ACP + Lauroyl-KDO2-lipid IV(A) => ACP + kdo2-lipid a  (cytosol)

190. [Acyl-carrier-protein] acetyltransferase (rxn12933_c0)
   CoA + Dodecanoyl-ACP <=> Lauroyl-CoA + ACP  (cytosol)

191. hydrogen:NADP+ oxidoreductase (rxn07200_c0), EC 1.12.1.3
   NADP + H2 <=> H+ + NADPH  (cytosol)

192. 4-amino-2-methyl-5-phosphomethylpyrimidine synthetase (rxn08131_c0)
   H2O + NAD + AIR => 4 H+ + NADH + 2 Formate + 4-Amino-5-phosphomethyl-2-methylpyrimidine  (cytosol)

193. NADH dehydrogenase (ubiquinone-8 & 3 protons) (periplasm) (rxn08972_c0), EC 1.6.5.3
   5 H+ [cytosol] + NADH [cytosol] + Ubiquinone-8 [cytosol] <=> NAD [cytosol] + 4 H+ [extracellular space] + Ubiquinol-8 [cytosol]

194. fatty-acyl-CoA synthase (n-C18:0CoA) (rxn09427_c0)
   3 H+ + 2 NADPH + Malonyl-CoA + Palmitoyl-CoA => H2O + CO2 + 2 NADP + CoA + strcoa  (cytosol)

195. acyl-CoA:sn-glycerol-3-phosphate 1-O-acyltransferase (rxn10204_c0), EC 2.3.1.15
   Glycerol-3-phosphate + strcoa => CoA + 1-octadecanoyl-sn-glycerol 3-phosphate  (cytosol)

196. stearoyl-1-acylglycerol-3-phosphate O-acyltransferase (rxn10213_c0), EC 2.3.1.51
   H+ + strcoa + 1-octadecanoyl-sn-glycerol 3-phosphate => CoA + 1,2-dioctadecanoyl-sn-glycerol 3-phosphate  (cytosol)

197. CDP-diacylglycerol synthetase (n-C18:0) (rxn08311_c0), EC 2.7.7.41
   CTP + 1,2-dioctadecanoyl-sn-glycerol 3-phosphate => PPi + H+ + CDP-1,2-dioctadecanoylglycerol  (cytosol)

198. isoheptadecanoyl-glycerol-3-phosphate O-acyltransferase (rxn10205_c0), EC 2.3.1.15
   Glycerol-3-phosphate + fa11coa => CoA + 1-isoheptadecanoyl-sn-glycerol 3-phosphate  (cytosol)

199. isoheptadecanoyl-1-acylglycerol-3-phosphate O-acyltransferase (rxn10214_c0), EC 2.3.1.51
   fa11coa + 1-isoheptadecanoyl-sn-glycerol 3-phosphate => H+ + CoA + 1,2-diisoheptadecanoyl-sn-glycerol 3-phosphate  (cytosol)

200. isoheptadecanoyl-phosphatidate cytidylyltransferase (rxn10220_c0), EC 2.7.7.41
   CTP + 1,2-diisoheptadecanoyl-sn-glycerol 3-phosphate <=> PPi + H+ + CDP-1,2-diisoheptadecanoylglycerol  (cytosol)

201. anteisoheptadecanoyl-glycerol-3-phosphate O-acyltransferase (rxn10206_c0), EC 2.3.1.15
   Glycerol-3-phosphate + fa12coa => CoA + 1-anteisoheptadecanoyl-sn-glycerol 3-phosphate  (cytosol)

202. anteisoheptadecanoyl-1-acylglycerol-3-phosphate O-acyltransferase (rxn10215_c0), EC 2.3.1.51
   fa12coa + 1-anteisoheptadecanoyl-sn-glycerol 3-phosphate => H+ + CoA + 1,2-dianteisoheptadecanoyl-sn-glycerol 3-phosphate  (cytosol)

203. anteisoheptadecanoyl-phosphatidate cytidylyltransferase (rxn10221_c0), EC 2.7.7.41
   CTP + 1,2-dianteisoheptadecanoyl-sn-glycerol 3-phosphate <=> PPi + H+ + CDP-1,2-dianteisoheptadecanoylglycerol  (cytosol)

204. stearoyl-cardiolipin synthase (rxn10336_c0)
   2 Phosphatidylglycerol dioctadecanoyl <=> Glycerol + Stearoylcardiolipin (B. subtilis)  (cytosol)

205. glycerol:NAD+ 2-oxidoreductase (rxn00762_c0), EC 1.1.1.6
   NAD + Glycerol <=> H+ + NADH + Glycerone  (cytosol)

206. isoheptadecanoyl-cardiolipin synthase (rxn10337_c0)
   2 Diisoheptadecanoylphosphatidylglycerol <=> Glycerol + Isoheptadecanoylcardiolipin (B. subtilis)  (cytosol)

207. anteisoheptadecanoyl-cardiolipin synthase (rxn10338_c0)
   2 Dianteisoheptadecanoylphosphatidylglycerol <=> Glycerol + Anteisoheptadecanoylcardiolipin (B. subtilis)  (cytosol)

208. methylene tetrahydrofolate reductase (bifurcating) (rxn90071_c0)
   2 NAD + 2 Reducedferredoxin + 5-Methyltetrahydrofolate <=> 2 NADH + 5-10-Methylenetetrahydrofolate + 2 Oxidizedferredoxin  (cytosol)

209. ammonia monooxygenase (rxn90090_c0), EC 1.14.99.39
   O2 + NH3 + Ubiquinol-8 => H2O + H+ + Ubiquinone-8 + Hydroxylamine  (cytosol)

210. hydroxylamine dehydrogenase (rxn40053_c0), EC 1.7.2.6
   H2O [cytosol] + 4 Cytochrome c3+ [cytosol] + Hydroxylamine [cytosol] => 4 Cytochrome c2+ [cytosol] + Nitrite [cytosol] + 5 H+ [extracellular space]

211. Nitrite oxidoreductase (rxn90091_c0)
   H2O + 2 Cytochrome c3+ + Nitrite => 2 H+ + 2 Cytochrome c2+ + Nitrate  (cytosol)

212. Quinone reductase (rxn90092_c0)
   2 Cytochrome c2+ [cytosol] + 3 H+ [extracellular space] + Ubiquinone-8 [cytosol] => H+ [cytosol] + 2 Cytochrome c3+ [cytosol] + Ubiquinol-8 [cytosol]

213. rxn12029 (rxn12029_c0), EC 1.14.14.1
   2 O2 + 2 Reduced flavoprotein + Irinotecan => 2 H2O + 2 Oxidized flavoprotein + NPC + Glutaral  (cytosol)

214. (3S)-citramalyl-CoA hydro-lyase (mesaconyl-C4-CoA-forming) (rxn16142_c0), EC 4.2.1.153
   H2O + H+ + (E)-3-carboxybut-2-enoyl-CoA <=> L-Citramalyl-CoA  (cytosol)

215. myo-Inositol Synthesis (rxn33927_c0), EC 3.1.3.25
   H2O + D-glucose-6-phosphate => Phosphate + L-Inositol  (cytosol)

216. ATP:1-phosphatidyl-1D-myo-inositol-4-phosphate 5-phosphotransferase (rxn06389_c0), EC 2.7.1.68
   ATP + Phosphatidylinositol 4-phosphate <=> ADP + Phosphatidylinositol-4,5-bisphosphate  (cytosol)

217. Fatty acid (dodecanoate) transport via facilitated irreversible diffusion (extracellular to periplasm) (rxn08318_c0)
   ddca [cytosol] <=> ddca [extracellular space]

218. 3-Phospho-D-glycerate:NAD+ 2-oxidoreductase (rxn01101_c0), EC 1.1.1.95
   NAD + 3-Phosphoglycerate <=> H+ + NADH + 3-Phosphonooxypyruvate  (cytosol)

219. D-fructose transport in via proton symport (rxn09681_c0)
   H+ [extracellular space] + D-Fructose [extracellular space] <=> H+ [cytosol] + D-Fructose [cytosol]

220. S-adenosylmethionine permease SAM3 (rxn09696_c0)
   H+ [extracellular space] + S-Adenosyl-L-methionine [extracellular space] <=> H+ [cytosol] + S-Adenosyl-L-methionine [cytosol]

221. 4-Hydroxybenzoate transport via proton symport (rxn12549_c0)
   H+ [extracellular space] + 4-Hydroxybenzoate [extracellular space] <=> H+ [cytosol] + 4-Hydroxybenzoate [cytosol]

222. Amidinoproclavaminate amidinohydrolase (rxn03658_c0), EC 3.5.3.22
   H2O + Amidinoproclavaminate => Urea + Proclavaminate  (cytosol)

223. zinc transport via ABC system (rxn05150_c0), EC 3.A.1.15.-, 7.2.2.s
   H2O [cytosol] + ATP [cytosol] + Zn2+ [extracellular space] => Phosphate [cytosol] + H+ [cytosol] + ADP [cytosol] + Zn2+ [cytosol]
   Genes: NZ_CP004372_1_1800710_1802590 or NZ_CP004372_1_2040220_2039528 or NZ_CP004372_1_596938_594764

224. Zn2+-exporting ATPase (rxn09388_c0), EC 3.6.3.5, 7.2.2.j
   H2O [cytosol] + ATP [cytosol] + Zn2+ [cytosol] => Phosphate [cytosol] + H+ [cytosol] + ADP [cytosol] + Zn2+ [extracellular space]
   Genes: NZ_CP004372_1_1800710_1802590 or NZ_CP004372_1_2040220_2039528 or NZ_CP004372_1_596938_594764

225. zinc (Zn+2) transport out via proton antiport (periplasm) (rxn09389_c0)
   Zn2+ [cytosol] + 2 H+ [extracellular space] <=> 2 H+ [cytosol] + Zn2+ [extracellular space]
   Genes: NZ_CP004372_1_2273419_2276445

226. ATP phosphohydrolase (polar-amino-acid-importing) (rxn05151_c0), EC 3.6.3.21
   H2O [cytosol] + ATP [cytosol] + L-Lysine [extracellular space] => Phosphate [cytosol] + H+ [cytosol] + ADP [cytosol] + L-Lysine [cytosol]
   Genes: NZ_CP004372_1_1552462_1553394 or NZ_CP004372_1_1556177_1556899 or NZ_CP004372_1_188368_189120

227. L-lysine transport out via proton antiport reversible (rxn05305_c0)
   L-Lysine [cytosol] + H+ [extracellular space] => H+ [cytosol] + L-Lysine [extracellular space]
   Genes: NZ_CP004372_1_2665376_2663907

228. Lysine transporter (rxn08854_c0)
   L-Lysine [extracellular space] + H+ [extracellular space] <=> H+ [cytosol] + L-Lysine [cytosol]
   Genes: NZ_CP004372_1_2665376_2663907

229. ATP phosphohydrolase (polar-amino-acid-importing) (rxn05154_c0), EC 3.6.3.21, 3.A.1.3.-
   H2O [cytosol] + ATP [cytosol] + L-Arginine [extracellular space] => Phosphate [cytosol] + H+ [cytosol] + ADP [cytosol] + L-Arginine [cytosol]
   Genes: NZ_CP004372_1_1552462_1553394 or NZ_CP004372_1_1556153_1556890 or NZ_CP004372_1_188368_189120

230. Arginine symporter (rxn05303_c0)
   L-Arginine [extracellular space] + H+ [extracellular space] <=> H+ [cytosol] + L-Arginine [cytosol]
   Genes: NZ_CP004372_1_2665376_2663907

231. L-arginine transport out via proton antiport (cytoplasm to periplasm) (rxn08154_c0)
   L-Arginine [cytosol] + H+ [extracellular space] => H+ [cytosol] + L-Arginine [extracellular space]
   Genes: NZ_CP004372_1_2665376_2663907

232. ornithine transport via ABC system (rxn05156_c0), EC 3.6.3.21
   H2O [cytosol] + ATP [cytosol] + Ornithine [extracellular space] => Phosphate [cytosol] + H+ [cytosol] + ADP [cytosol] + Ornithine [cytosol]
   Genes: NZ_CP004372_1_1552462_1553394 or NZ_CP004372_1_188368_189120

233. Arginine permease (rxn05628_c0)
   Ornithine [extracellular space] + H+ [extracellular space] <=> H+ [cytosol] + Ornithine [cytosol]
   Genes: NZ_CP004372_1_2665376_2663907

234. ornithine mitochondrial transport via proton antiport (rxn09731_c0)
   Ornithine [cytosol] + H+ [extracellular space] => H+ [cytosol] + Ornithine [extracellular space]
   Genes: NZ_CP004372_1_2665376_2663907

235. L-ornithine carboxy-lyase (putrescine-forming) (rxn00470_c0), EC 4.1.1.17
   H+ + Ornithine => CO2 + Putrescine  (cytosol)

236. monosaccharide-transporting ATPase (rxn05160_c0), EC 3.6.3.17
   H2O [cytosol] + ATP [cytosol] + D-Ribose [extracellular space] => Phosphate [cytosol] + H+ [cytosol] + ADP [cytosol] + D-Ribose [cytosol]
   Genes: NZ_CP004372_1_3548933_3550411 or NZ_CP004372_1_395241_396758

237. D-ribose transport out via ABC system (rxn05644_c0), EC 3.A.1.2.-
   H2O [cytosol] + ATP [cytosol] + D-Ribose [cytosol] => Phosphate [cytosol] + H+ [cytosol] + ADP [cytosol] + D-Ribose [extracellular space]
   Genes: NZ_CP004372_1_3548933_3550411 or NZ_CP004372_1_395241_396758

238. ATP phosphohydrolase (polar-amino-acid-importing) (rxn05164_c0), EC 3.6.3.21
   H2O [cytosol] + ATP [cytosol] + L-Histidine [extracellular space] => Phosphate [cytosol] + H+ [cytosol] + ADP [cytosol] + L-Histidine [cytosol]
   Genes: NZ_CP004372_1_1552462_1553394 or NZ_CP004372_1_1556177_1556899 or NZ_CP004372_1_188368_189120 or NZ_CP004372_1_2201899_2202702 or NZ_CP004372_1_2852377_2853123

239. HISt2 (rxn05299_c0)
   L-Histidine [extracellular space] + H+ [extracellular space] <=> H+ [cytosol] + L-Histidine [cytosol]
   Genes: NZ_CP004372_1_2665376_2663907

240. L-histidine transport in via proton antiport (vacuolar) (rxn13314_c0)
   L-Histidine [cytosol] + H+ [extracellular space] => H+ [cytosol] + L-Histidine [extracellular space]
   Genes: NZ_CP004372_1_2665376_2663907

241. Cobalt-ABC transport (rxn05166_c0)
   H2O [cytosol] + ATP [cytosol] + Co2+ [extracellular space] => Phosphate [cytosol] + H+ [cytosol] + ADP [cytosol] + Co2+ [cytosol]
   Genes: NZ_CP004372_1_3472449_3470740 or NZ_CP004372_1_597142_594761

242. Cobalt (Co+2) ABC transporter (periplasm) (rxn08239_c0)
   H2O [cytosol] + ATP [cytosol] + Co2+ [cytosol] => Phosphate [cytosol] + H+ [cytosol] + ADP [cytosol] + Co2+ [extracellular space]
   Genes: NZ_CP004372_1_3472449_3470740 or NZ_CP004372_1_597142_594761

243. cobalt (Co+2) transport out via proton antiport (periplasm) (rxn08240_c0)
   Co2+ [cytosol] + 2 H+ [extracellular space] <=> 2 H+ [cytosol] + Co2+ [extracellular space]
   Genes: NZ_CP004372_1_2273428_2276451

244. L-arabinose transport via ABC system (rxn05173_c0)
   H2O [cytosol] + ATP [cytosol] + L-Arabinose [extracellular space] => Phosphate [cytosol] + H+ [cytosol] + ADP [cytosol] + L-Arabinose [cytosol]
   Genes: NZ_CP004372_1_3461674_3460730 or NZ_CP004372_1_3548933_3550411 or NZ_CP004372_1_395247_396743 or NZ_CP004372_1_709450_708461

245. L-arabinose transport via proton symport (rxn05500_c0)
   L-Arabinose [extracellular space] + H+ [extracellular space] <=> H+ [cytosol] + L-Arabinose [cytosol]
   Genes: NZ_CP004372_1_2346241_2345111 or NZ_CP004372_1_2691169_2689634

246. L-arabinose transport via proton antiport (periplasm) (rxn08141_c0)
   L-Arabinose [cytosol] + H+ [extracellular space] => H+ [cytosol] + L-Arabinose [extracellular space]
   Genes: NZ_CP004372_1_2346241_2345111 or NZ_CP004372_1_2691169_2689634

247. nickel transport via ABC system (rxn05174_c0), EC 3.6.3.24, 7.2.2.i
   H2O [cytosol] + ATP [cytosol] + Ni2+ [extracellular space] => Phosphate [cytosol] + H+ [cytosol] + ADP [cytosol] + Ni2+ [cytosol]
   Genes: NZ_CP004372_1_299113_300078 or NZ_CP004372_1_3051637_3050090 or NZ_CP004372_1_3472449_3470740 or NZ_CP004372_1_597142_594761 or NZ_CP004372_1_627050_625911

248. Nickle (Ni+2) ABC transporter (periplasm) (rxn08989_c0)
   H2O [cytosol] + ATP [cytosol] + Ni2+ [cytosol] => Phosphate [cytosol] + H+ [cytosol] + ADP [cytosol] + Ni2+ [extracellular space]
   Genes: NZ_CP004372_1_299113_300078 or NZ_CP004372_1_3051637_3050090 or NZ_CP004372_1_3472449_3470740 or NZ_CP004372_1_597142_594761 or NZ_CP004372_1_627050_625911

249. nickle (Ni+2) transport out via proton antiport (periplasm) (rxn08990_c0)
   Ni2+ [cytosol] + 2 H+ [extracellular space] <=> 2 H+ [cytosol] + Ni2+ [extracellular space]
   Genes: NZ_CP004372_1_2273428_2276451

250. calcium efflux  via ABC system (rxn05513_c0), EC 3.6.3.-, 3.6.3.8, 7.2.2.h
   H2O [cytosol] + ATP [cytosol] + Ca2+ [cytosol] => Phosphate [cytosol] + H+ [cytosol] + ADP [cytosol] + Ca2+ [extracellular space]
   Genes: NZ_CP004372_1_1314874_1312832 or NZ_CP004372_1_2036290_2034191 or NZ_CP004372_1_2121493_2118899 or NZ_CP004372_1_597142_594761

251. calcium transport via ABC system (rxn10447_c0), EC 3.6.3.-
   H2O [cytosol] + ATP [cytosol] + Ca2+ [extracellular space] => Phosphate [cytosol] + H+ [cytosol] + ADP [cytosol] + Ca2+ [cytosol]
   Genes: NZ_CP004372_1_1314874_1312832 or NZ_CP004372_1_2036290_2034191 or NZ_CP004372_1_2121493_2118899 or NZ_CP004372_1_597142_594761

252. calcium transport in/out via proton antiporter (rxn05514_c0), EC 2.A.19.-.-
   2 H+ [extracellular space] + Ca2+ [cytosol] <=> 2 H+ [cytosol] + Ca2+ [extracellular space]

253. Cadmium-translocating P-type ATPase (rxn05516_c0), EC 3.6.3.3, 3.6.3.46, 3.A.3.-.-
   H2O [cytosol] + ATP [cytosol] + Cd2+ [cytosol] => Phosphate [cytosol] + H+ [cytosol] + ADP [cytosol] + Cd2+ [extracellular space]
   Genes: NZ_CP004372_1_2121574_2118947 or NZ_CP004372_1_597142_594761

254. cadmium (Cd+2) transport out via proton antiport (periplasm) (rxn08196_c0)
   H+ [extracellular space] + Cd2+ [cytosol] <=> H+ [cytosol] + Cd2+ [extracellular space]
   Genes: NZ_CP004372_1_2273428_2276451

255. cadmium transport in via ABC system (rxn10453_c0)
   H2O [cytosol] + ATP [cytosol] + Cd2+ [extracellular space] => Phosphate [cytosol] + H+ [cytosol] + ADP [cytosol] + Cd2+ [cytosol]
   Genes: NZ_CP004372_1_2121574_2118947 or NZ_CP004372_1_597142_594761

256. chromate transport out via proton antiport (rxn05526_c0), EC 2.A.51.-.-
   H+ [extracellular space] + chromate [cytosol] => H+ [cytosol] + chromate [extracellular space]

257. chromate transport in/out via proton symport (rxn13686_c0)
   H+ [extracellular space] + chromate [extracellular space] <=> H+ [cytosol] + chromate [cytosol]

258. Copper-transporting ATPase (rxn05528_c0), EC 3.6.3.-, 3.6.3.4, 3.A.3.-.-
   H2O [cytosol] + ATP [cytosol] + Cu2+ [cytosol] => Phosphate [cytosol] + H+ [cytosol] + ADP [cytosol] + Cu2+ [extracellular space]
   Genes: NZ_CP004372_1_2040235_2039537 or NZ_CP004372_1_596944_594770 or NZ_CP004372_1_613534_611690

259. copper transport out via proton antiport (rxn08275_c0)
   H+ [extracellular space] + Cu2+ [cytosol] <=> H+ [cytosol] + Cu2+ [extracellular space]
   Genes: NZ_CP004372_1_2248589_2245581 or NZ_CP004372_1_2273419_2276445 or NZ_CP004372_1_2923993_2925168

260. Copper transport via ABC system (rxn10481_c0)
   H2O [cytosol] + ATP [cytosol] + Cu2+ [extracellular space] => Phosphate [cytosol] + H+ [cytosol] + ADP [cytosol] + Cu2+ [cytosol]
   Genes: NZ_CP004372_1_2040235_2039537 or NZ_CP004372_1_596944_594770 or NZ_CP004372_1_613534_611690

261. Transport of succinate, extracellular (rxn05654_c0), EC 2.A.56.-.-
   2 H+ [extracellular space] + Succinate [extracellular space] <=> 2 H+ [cytosol] + Succinate [cytosol]
   Genes: NZ_CP004372_1_2665376_2663907 or NZ_CP004372_1_3477395_3476070

262. succinate transport out via proton antiport (periplasm) (rxn09270_c0)
   Succinate [cytosol] + H+ [extracellular space] => H+ [cytosol] + Succinate [extracellular space]
   Genes: NZ_CP004372_1_2665376_2663907 or NZ_CP004372_1_3477395_3476070

263. Succinate transport via ABC system (rxn10138_c0)
   H2O [cytosol] + ATP [cytosol] + Succinate [extracellular space] => Phosphate [cytosol] + H+ [cytosol] + ADP [cytosol] + Succinate [cytosol]
   Genes: NZ_CP004372_1_1663570_1661729